# Cardiolipin Biosynthesis CL(18:2(9Z,12Z)/20:3(11Z,14Z,17Z)/22:6(4Z,7Z,10Z,13Z,16Z,19Z)/20:2(11Z,14Z)) (PW338229)

Organism: Mus musculus
Category: Metabolic
Propagated by homology from PW249975

## Summary
Cardiolipin (CL) is an important component of the inner mitochondrial membrane where it constitutes about 20% of the total lipid composition. It is essential for the optimal function of numerous enzymes that are involved in mitochondrial energy metabolism (Wikipedia). Cardiolipin biosynthesis occurs mainly in the mitochondria, but there also exists an alternative synthesis route for CDP-diacylglycerol that takes place in the endoplasmic reticulum. This second route may supplement this pathway. All membrane-localized enzymes are coloured dark green in the image. First, dihydroxyacetone phosphate (or glycerone phosphate) from glycolysis is used by the cytosolic enzyme glycerol-3-phosphate dehydrogenase [NAD(+)] to synthesize sn-glycerol 3-phosphate. Second, the mitochondrial outer membrane enzyme glycerol-3-phosphate acyltransferase esterifies an acyl-group to the sn-1 position of sn-glycerol 3-phosphate to form 1-acyl-sn-glycerol 3-phosphate (lysophosphatidic acid or LPA). Third, the enzyme 1-acyl-sn-glycerol-3-phosphate acyltransferase converts LPA into phosphatidic acid (PA or 1,2-diacyl-sn-glycerol 3-phosphate) by esterifying an acyl-group to the sn-2 position of the glycerol backbone. PA is then transferred to the inner mitochondrial membrane to continue cardiolipin synthesis. Fourth, magnesium-dependent phosphatidate cytidylyltransferase catalyzes the conversion of PA into CDP-diacylglycerol. Fifth, CDP-diacylglycerol--glycerol-3-phosphate 3-phosphatidyltransferase synthesizes phosphatidylglycerophosphate (PGP). Sixth, phosphatidylglycerophosphatase and protein-tyrosine phosphatase dephosphorylates PGP to form phosphatidylglycerol (PG). Last, cardiolipin synthase catalyzes the synthesis of cardiolipin by transferring a phosphatidyl group from a second CDP-diacylglycerol to PG. It requires a divalent metal cation cofactor.

## Proteins
Glycerol-3-phosphate dehydrogenase [NAD(+)], cytoplasmic (Gpd1, P13707); Glycerol-3-phosphate dehydrogenase [NAD(+)], cytoplasmic (Gpd1, Q5DTS5); 1-Acyl-sn-glycerol-3-phosphate acyltransferase epsilon (Agpat5, Q9D1E8); 1-acyl-sn-glycerol-3-phosphate acyltransferase epsilon (Agpat5, Q8CGN6); Phosphatidate cytidylyltransferase 2 (Cds2, Q99L43); Phosphatidate cytidylyltransferase 2 (Cds2, Q6NSU1); CDP-diacylglycerol--glycerol-3-phosphate 3-phosphatidyltransferase, mitochondrial (Pgs1, Q8BHF7); CDP-diacylglycerol--glycerol-3-phosphate 3-phosphatidyltransferase, mitochondrial (Pgs1, Q8R4R7); Phosphatidylglycerophosphatase and protein-tyrosine phosphatase 1 (Ptpmt1, Q66GT5); Phosphatidylglycerophosphatase and protein-tyrosine phosphatase 1 (Ptpmt1, Q9D622); Glycerol-3-phosphate acyltransferase; Cardiolipin synthase

## Genes in the diagram
Gpam, Crls1

## Metabolites
CDP-DG(22:6(4Z,7Z,10Z,13Z,16Z,19Z)/20:2(11Z,14Z)); Coenzyme A; Cytidine monophosphate; Cytidine triphosphate; Dihydroxyacetone phosphate; Eicosatrienoyl-CoA; Glycerol 3-phosphate; Hydrogen Ion; Linoleoyl-CoA; LysoPA(18:2(9Z,12Z)/0:0); NAD; NADH; PG(16:0/16:0); Phosphate; Pyrophosphate; Water

## Reactions among these elements
1. Dihydroxyacetone phosphate + NADH => Glycerol 3-phosphate + NAD; catalysed by Glycerol-3-phosphate dehydrogenase [NAD(+)], cytoplasmic (Gpd1)
2. Linoleoyl-CoA + Glycerol 3-phosphate => Coenzyme A + LysoPA(18:2(9Z,12Z)/0:0); catalysed by Glycerol-3-phosphate acyltransferase (Gpam), glycerol-3-phosphate acyltransferase